glycerol-3-phosphate to fumarate electron transfer in an organism or community that the file does not name
Subsystem of ecoli_k12 (kshitijtandon/fisabio-gapseq-workshop), a genome-scale metabolic model of an organism or community that the file does not name. It holds 13 reactions and 10 genes.

reaction | equation | compartment | EC | gene rule | PMID
rxn05739_c0: glycerol-3-phosphate dehydrogenase (menaquinone 7) | Glycerol-3-phosphate + Menaquinone 7 → Glycerone-phosphate + mql7 | cytosol | 1.1.5.3 | NP_416744.1 and NP_416745.1 and NP_416746.1 and NP_417884.1 | -
rxn08556_c0: sn-glycerol 3-phosphate:ubiquinone-8 oxidoreductase | Glycerol-3-phosphate + Ubiquinone-8 → Glycerone-phosphate + Ubiquinol-8 | cytosol | 1.1.5.3 | NP_416744.1 and NP_416745.1 and NP_416746.1 and NP_417884.1 | -
rxn13709_c0: glycerol-3-phosphate dehydrogenase (methylmenaquinone 7) | Glycerol-3-phosphate + methylmenaquinone 7 → Glycerone-phosphate + methymenaquinol 7 | cytosol | 1.1.5.3 | NP_416744.1 and NP_416745.1 and NP_416746.1 and NP_417884.1 | -
rxn14017_c0: sn-glycerol 3-phosphate:ubiquinone oxidoreductase | Glycerol-3-phosphate + Q → Glycerone-phosphate + QH2 | cytosol | 1.1.5.3 | NP_416744.1 and NP_416745.1 and NP_416746.1 and NP_417884.1 | -
rxn14229_c0: sn-glycerol 3-phosphate:quinone oxidoreductase | Glycerol-3-phosphate + Chinone → Glycerone-phosphate + Quinol | cytosol | 1.1.5.3 | NP_416744.1 and NP_416745.1 and NP_416746.1 and NP_417884.1 | -
rxn08527_c0: fumarate reductase | Fumarate + Menaquinol 8 → Succinate + Menaquinone 8 | cytosol | 1.3.5.1 | (NP_415251.1 or NP_415252.1 or NP_418578.1) and NP_418575.1 and NP_418576.1 | -
rxn09272_c0: fumarate reductase complex (i.e. FRD, involved in anaerobic respiration, repressed in aerobic respiration) | Succinate + Ubiquinone-8 → Fumarate + Ubiquinol-8 | cytosol | 1.3.5.1 | (NP_415251.1 or NP_415252.1 or NP_417069.1 or NP_418578.1) and NP_418575.1 and NP_418576.1 | -
rxn08528_c0: fumarate reductase | Fumarate + 2-Demethylmenaquinol 8 → Succinate + 2-Demethylmenaquinone 8 | cytosol | 1.3.5.1 | (NP_415251.1 or NP_415252.1 or NP_418578.1) and NP_418575.1 and NP_418576.1 | -
rxn09417_c0: Succinic dehydrogenase | Succinate + Ubiquinone-6 → Fumarate + Ubiquinol-6 | cytosol | 1.3.5.1 | (NP_415251.1 or NP_415252.1 or NP_417069.1 or NP_418578.1) and NP_418575.1 and NP_418576.1 | -
rxn13706_c0: succinate dehydrogenase (menaquinol 7:0 proton) | Fumarate [cytosol] + mql7 [extracellular space] ⇌ Succinate [cytosol] + Menaquinone 7 [extracellular space] | several | 1.3.5.1 | (NP_415251.1 or NP_415252.1 or NP_418578.1) and NP_418575.1 and NP_418576.1 | -
rxn13707_c0: succinate dehydrogenase (methylmenaquinol 7: 0proton) | Fumarate [cytosol] + methymenaquinol 7 [extracellular space] → Succinate [cytosol] + methylmenaquinone 7 [extracellular space] | several | 1.3.5.1 | (NP_415251.1 or NP_415252.1 or NP_418578.1) and NP_418575.1 and NP_418576.1 | -
rxn08558_c0: anaerobic glycerol-3-phosphate dehydrogenase | Glycerol-3-phosphate + 2-Demethylmenaquinone 8 → Glycerone-phosphate + 2-Demethylmenaquinol 8 | cytosol | 1.1.5.3 | NP_416744.1 and NP_416745.1 and NP_416746.1 and NP_417884.1 | -
rxn08557_c0: glycerol-3-phosphate dehydrogenase (menaquinone-8) | Glycerol-3-phosphate + Menaquinone 8 → Glycerone-phosphate + Menaquinol 8 | cytosol | 1.1.5.3 | NP_416744.1 and NP_416745.1 and NP_416746.1 and NP_417884.1 | -